Purine metabolism/Sulfur metabolism in Arabidopsis thaliana
Subsystem of ArabidopsisJuvenileLeafModel (emilpaulitz/PCM), a genome-scale metabolic model of Arabidopsis thaliana. It holds 4 reactions and 8 genes.

reaction | equation | compartment | EC | gene rule | PMID
rxn1554_p: Sulfate adenylyltransferase | ATP + 2 H+ + sulfate => adenosine 5'-phosphosulfate + diphosphate | plastid | 2.7.7.4 | APS2 or APS1 or APS3 or APS4 | -
rxn156_p: Adenylylsulfate kinase | adenosine 5'-phosphosulfate + ATP <=> phosphoadenosine-5'-phosphosulfate + ADP | plastid | 2.7.1.25 | APK4 or APK3 or AKN2 or APK | -
rxn579_p: 3'-phosphoadenylyl-sulfate sulfohydrolase; | H2O + phosphoadenosine-5'-phosphosulfate <=> adenosine 3',5'-bisphosphate + H2SO4 | plastid | 3.6.1.9 | - | -
rxn1554_m: Sulfate adenylyltransferase | sulfate + 2 H+ + ATP => diphosphate + adenosine 5'-phosphosulfate | mitochondrion | 2.7.7.4 | APS2 or APS1 or APS3 or APS4 | -

Genes: APK4, APK3, AKN2, APK, APS2, APS1, APS3, APS4